Cardiolipin Biosynthesis CL(18:0/18:4(6Z,9Z,12Z,15Z)/20:5(5Z,8Z,11Z,14Z,17Z)/20:5(5Z,8Z,11Z,14Z,17Z)) (SMP0650842)

Organism: Rattus norvegicus
Category: Metabolite Pathway / Metabolic

Description:
Cardiolipin (CL) is an important component of the inner mitochondrial membrane where it constitutes about 20% of the total lipid composition. It is essential for the optimal function of numerous enzymes that are involved in mitochondrial energy metabolism (Wikipedia). Cardiolipin biosynthesis occurs mainly in the mitochondria, but there also exists an alternative synthesis route for CDP-diacylglycerol that takes place in the endoplasmic reticulum. This second route may supplement this pathway. All membrane-localized enzymes are coloured dark green in the image. First, dihydroxyacetone phosphate (or glycerone phosphate) from glycolysis is used by the cytosolic enzyme glycerol-3-phosphate dehydrogenase [NAD(+)] to synthesize sn-glycerol 3-phosphate. Second, the mitochondrial outer membrane enzyme glycerol-3-phosphate acyltransferase esterifies an acyl-group to the sn-1 position of sn-glycerol 3-phosphate to form 1-acyl-sn-glycerol 3-phosphate (lysophosphatidic acid or LPA). Third, the enzyme 1-acyl-sn-glycerol-3-phosphate acyltransferase converts LPA into phosphatidic acid (PA or 1,2-diacyl-sn-glycerol 3-phosphate) by esterifying an acyl-group to the sn-2 position of the glycerol backbone. PA is then transferred to the inner mitochondrial membrane to continue cardiolipin synthesis. Fourth, magnesium-dependent phosphatidate cytidylyltransferase catalyzes the conversion of PA into CDP-diacylglycerol. Fifth, CDP-diacylglycerol--glycerol-3-phosphate 3-phosphatidyltransferase synthesizes phosphatidylglycerophosphate (PGP). Sixth, phosphatidylglycerophosphatase and protein-tyrosine phosphatase dephosphorylates PGP to form phosphatidylglycerol (PG). Last, cardiolipin synthase catalyzes the synthesis of cardiolipin by transferring a phosphatidyl group from a second CDP-diacylglycerol to PG. It requires a divalent metal cation cofactor.

References:
PMID 15057822, PMID 22673903, PMID 15489334, PMID 15632090